Central Metabolism in an organism or community that the file does not name
Subsystem of SRR9206014.asm1 (Gibbons-Lab/2021_microbiome_course_data), a genome-scale metabolic model of an organism or community that the file does not name. It holds 6 reactions and 7 genes.
The model file names no subsystems; reactions are grouped by the subsystem or pathway that their identifiers have in BiGG, VMH, KEGG or MetaCyc, so a group may be only a fragment of its pathway.

reaction | equation | compartment | EC | gene rule | PMID
13PPDH: 1,3-propanediol dehydrogenase | 3-Hydroxypropanal + H+ + Nicotinamide adenine dinucleotide - reduced ⇌ 1,3-Propanediol + Nicotinamide adenine dinucleotide | cytosol | 1.1.1.202 | k141_23_428 | -
IBTMr: Isobutyryl-CoA mutase | Butanoyl-CoA ⇌ Isobutyryl-CoA | cytosol | 5.4.99.13 | k141_26_16 | -
INS2D: Inositol 2-dehydrogenase | Myo-Inositol + Nicotinamide adenine dinucleotide → 2-Inosose + H+ + Nicotinamide adenine dinucleotide - reduced | cytosol | 1.1.1.18 | - | -
OCOAT1: 3-oxoacid CoA-transferase (Succinyl-CoA: acetoacetate) | Acetoacetate + Succinyl-CoA ⇌ Acetoacetyl-CoA + Succinate | cytosol | 2.8.3.5 | k141_50_78 | -
FRD2rpp: Fumarate reductase / succinate dehydrogenase (irreversible) (periplasmic, membrane potential dissipating) | 2 H+ [periplasm] + Menaquinone 8 [cytosol] + Succinate [cytosol] → Fumarate [cytosol] + 2 H+ [cytosol] + Menaquinol 8 [cytosol] | several | - | k141_50_16 and k141_50_17 and k141_50_18 | -
PPDK: Pyruvate,phosphate dikinase. | ATP + Phosphate + Pyruvate → AMP + H+ + Phosphoenolpyruvate + Diphosphate | cytosol | 2.7.9.1 | k141_42_183 | -

Genes: k141_23_428, k141_50_16, k141_50_17, k141_50_18, k141_26_16, k141_50_78, k141_42_183